The Consensus Genome-Scale Metabolic Model of Yeast (hongzhonglu/digital_cell_course): Tyrosine metabolism
Organism: Saccharomyces cerevisiae S288C
9 reactions and 7 genes.

1. aldehyde dehydrogenase (tryptophol, NAD), EC 1.1.1.-, 1.1.1.1, 1.1.1.284
   H+ + indol-3-ylacetaldehyde + NADH => NAD + tryptophol  (cytoplasm)
   Genes: ADH5 or SFA1 or ADH1
   Evidence: PMID 12702265

2. aldehyde dehydrogenase (tryptophol, NAD), EC 1.1.1.1
   H+ + indol-3-ylacetaldehyde + NADH => NAD + tryptophol  (mitochondrion)
   Genes: ADH4 or ADH3
   Evidence: PMID 12499363

3. tyrosine transaminase, EC 2.6.1.39, 2.6.1.57
   3-(4-hydroxyphenyl)pyruvate + L-glutamate <=> 2-oxoglutarate + L-tyrosine  (cytoplasm)
   Genes: ARO8
   Evidence: PMID 9491082, 9491083

4. tyrosine transaminase, EC 2.6.1.1
   3-(4-hydroxyphenyl)pyruvate + L-glutamate => 2-oxoglutarate + L-tyrosine  (peroxisome)
   Genes: AAT2

5. acid phosphatase / phosphotransferase
   H2O + O(4)-phospho-L-tyrosine => L-tyrosine + phosphate  (cytoplasm)
   Note: added after the Biolog update (PR #149); rhea:30863;O(4)-phospho-L-tyrosine_P Source

6. 4-Hydroxyphenylpyruvate:oxygen oxidoreductase (hydroxylating,decarboxylating), EC 1.13.11.27
   3-(4-hydroxyphenyl)pyruvate + oxygen => carbon dioxide + homogentisate  (cytoplasm)
   Note: added after the Biolog update (PR #149); rhea:16189;L-tyrosine_N Source

7. Homogentisate:oxygen 1,2-oxidoreductase (decyclizing), EC 1.13.11.5
   oxygen + homogentisate => H+ + 4-maleylacetoacetate  (cytoplasm)
   Note: added after the Biolog update (PR #149); rhea:15449;L-tyrosine_N Source

8. 4-Maleylacetoacetate cis-trans-isomerase, EC 5.2.1.2
   4-maleylacetoacetate => 4-fumarylacetoacetate  (cytoplasm)
   Note: added after the Biolog update (PR #149); rhea:14817;L-tyrosine_N Source

9. 4-fumarylacetoacetate fumarylhydrolase, EC 3.7.1.2
   H2O + 4-fumarylacetoacetate => fumarate + H+ + acetoacetate  (cytoplasm)
   Note: added after the Biolog update (PR #149); rhea:10244;L-tyrosine_N Source

Genes: ADH5, SFA1, ADH1, ADH4, ADH3, ARO8, AAT2